One subsystem of Path2Models BMID000000142221, a genome-scale metabolic model of Corynebacterium pseudotuberculosis (strain 1002): 24 reactions and 35 genes.
The model assigns no subsystems; reactions are grouped by the KEGG pathway of their KEGG reaction, so a group may be only a fragment of its pathway. Arrows are two-way because the pipeline did not curate directions.

- H2O + cis-aconitate(3-) ⇌ isocitrate(3-) in the intracellular. isocitrate hydro-lyase (cis-aconitate-forming) (EC 4.2.1.3), encoded by Cp1002_1075. KEGG R01900.
- CO(2) + 2-oxoglutarate + NADPH ⇌ NADP(+) + isocitrate(3-) in the intracellular. Isocitrate:NADP+ oxidoreductase (decarboxylating) (EC 1.1.1.42), encoded by Cp1002_0456. KEGG R00267.
- (6R)-5,10-methylenetetrahydrofolate + NADP(+) ⇌ (6R)-5,10-methenyltetrahydrofolate + NADPH in the intracellular. 5,10-methylenetetrahydrofolate:NADP+ oxidoreductase (EC 1.5.1.5), encoded by Cp1002_0445. KEGG R01220.
- H2O + (6R)-5,10-methenyltetrahydrofolate ⇌ H(+) + 10-formyltetrahydrofolate(2-) in the intracellular. 5,10-Methenyltetrahydrofolate 5-hydrolase (decyclizing) (EC 3.5.4.9, 6.3.4.3), encoded by Cp1002_0445. KEGG R01655.
- ATP + formate + (6S)-5,6,7,8-tetrahydrofolate ⇌ 10-formyltetrahydrofolate(2-) + ADP + phosphate in the intracellular. Formate:tetrahydrofolate ligase (ADP-forming) (EC 3.5.4.9, 6.3.4.3), encoded by Cp1002_1041 or Cp1002_0645 or Cp1002_0646 or Cp1002_1836. KEGG R00943.
- H2O + cis-aconitate(3-) ⇌ citrate in the intracellular. citrate hydro-lyase (cis-aconitate-forming) (EC 4.2.1.3, 4.2.1.4), encoded by Cp1002_1075. KEGG R01325.
- CoA + citrate + ATP ⇌ acetyl-CoA(4-) + oxaloacetate + ADP + phosphate in the intracellular. acetyl-CoA:oxaloacetate C-acetyltransferase [(pro-S)-carboxymethyl-forming, ADP-phosphorylating] (EC 2.3.3.8, 4.1.3.6), encoded by Cp1002_0604 or Cp1002_0651 or Cp1002_1158. KEGG R00352.
- CoA + acetyl phosphate(2-) ⇌ acetyl-CoA(4-) + phosphate in the intracellular. acetyl-CoA:phosphate acetyltransferase (EC 2.3.1.8), encoded by Cp1002_1832. KEGG R00230.
- H(+) + malonyl-CoA(5-) + ADP + phosphate ⇌ acetyl-CoA(4-) + ATP + bicarbonate in the intracellular. Acetyl-CoA:carbon-dioxide ligase (ADP-forming) (EC 6.4.1.2), encoded by Cp1002_0606 or Cp1002_0476. KEGG R00742.
- pyruvate + ATP + bicarbonate ⇌ H(+) + oxaloacetate + ADP + phosphate in the intracellular. Pyruvate:carbon-dioxide ligase (ADP-forming) (EC 6.4.1.1), encoded by Cp1002_0473 or Cp1002_0569. KEGG R00344.
- H(+) + NADH(2-) + oxaloacetate ⇌ NAD(+) + (S)-malate in the intracellular. (S)-malate:NAD+ oxidoreductase (EC 1.1.1.299, 1.1.1.37, 1.1.1.38), encoded by Cp1002_1594. KEGG R00342.
- H2O + fumarate(2-) ⇌ (S)-malate in the intracellular. (S)-malate hydro-lyase (fumarate-forming) (EC 4.2.1.2), encoded by Cp1002_0738. KEGG R01082.
- H(+) + NADH(2-) + (6R)-5,10-methylenetetrahydrofolate ⇌ 5-methyltetrahydrofolate(2-) + NAD(+) in the intracellular. 5-methyltetrahydrofolate:NAD+ oxidoreductase (EC 1.5.1.20), encoded by Cp1002_1405. KEGG R07168.
- H(+) + oxaloacetate + phosphate ⇌ CO(2) + H2O + phosphoenolpyruvate in the intracellular. phosphate:oxaloacetate carboxy-lyase (adding phosphate;phosphoenolpyruvate-forming) (EC 4.1.1.31), encoded by Cp1002_1103 or Cp1002_1942. KEGG R00345.
- H(+) + CO(2) + reduced ferredoxin + acetyl-CoA(4-) ⇌ CoA + oxidized ferredoxin + pyruvate in the intracellular. pyruvate:ferredoxin 2-oxidoreductase (CoA-acetylating) (EC 1.2.7.-, 1.2.7.1), encoded by Cp1002_0240 or Cp1002_0252 or Cp1002_0472 or Cp1002_1496. KEGG R01196.
- 2 H(+) + CO(2) + 2 reduced ferredoxin + succinyl-CoA(5-) ⇌ CoA + 2 oxidized ferredoxin + 2-oxoglutarate in the intracellular. 2-oxoglutarate:ferredoxin oxidoreductase (decarboxylating) (EC 1.2.7.3), encoded by Cp1002_0240 or Cp1002_0472. KEGG R01197.
- H2O + pyruvate + ATP ⇌ 2 H(+) + AMP + phosphoenolpyruvate + phosphate in the intracellular. ATP:pyruvate,water phosphotransferase (EC 2.7.9.2), encoded by Cp1002_1346. KEGG R00199.
- H(+) + (S)-methylmalonyl-CoA(5-) + ADP + phosphate ⇌ ATP + bicarbonate + propionyl-CoA(4-) in the intracellular. Propanoyl-CoA:carbon-dioxide ligase (ADP-forming) (EC 6.4.1.3), encoded by Cp1002_0486 or Cp1002_0487. KEGG R01859.
- H2O + crotonoyl-CoA(4-) ⇌ (S)-3-hydroxybutanoyl-CoA(4-) in the intracellular. (S)-3-Hydroxybutanoyl-CoA hydro-lyase (EC 4.2.1.-, 4.2.1.116, 4.2.1.17, 4.2.1.55), encoded by Cp1002_0610. KEGG R03026.
- succinyl-CoA(5-) ⇌ (R)-methylmalonyl-CoA(5-) in the intracellular. (R)-Methylmalonyl-CoA CoA-carbonylmutase (EC 5.4.99.2), encoded by Cp1002_1064 or Cp1002_1065. KEGG R00833.
- (R)-methylmalonyl-CoA(5-) ⇌ (S)-methylmalonyl-CoA(5-) in the intracellular. Methylmalonyl-CoA epimerase (EC 5.1.99.1), encoded by Cp1002_0851. KEGG R02765.
- H2O + acryloyl-CoA(4-) ⇌ 3-hydroxypropanoyl-CoA(4-) in the intracellular. 3-Hydroxypropionyl-CoA hydro-lyase (EC 4.2.1.116, 4.2.1.17), encoded by Cp1002_0610. KEGG R03045.
- acetyl phosphate(2-) + ADP ⇌ acetate + ATP in the intracellular. ATP:acetate phosphotransferase (EC 2.7.2.1, 2.7.2.15), encoded by Cp1002_1831. KEGG R00315.
- H(+) + succinate(2-) + FAD ⇌ H(+) + FADH2 + fumarate(2-) in the intracellular. Succinate:(acceptor) oxidoreductase (EC 1.3.5.1, 1.3.99.1), encoded by Cp1002_0242 or Cp1002_0243 or Cp1002_0244. KEGG R00408.

Genes: Cp1002_0738, Cp1002_1075, Cp1002_1594, Cp1002_0473, Cp1002_0569, Cp1002_0610, Cp1002_1064, Cp1002_1065, Cp1002_0851, Cp1002_0486, Cp1002_0487, Cp1002_1832, Cp1002_1831, Cp1002_0456, Cp1002_1103, Cp1002_1942, Cp1002_0606, Cp1002_0476, Cp1002_0242, Cp1002_0243, Cp1002_0244, Cp1002_1405, Cp1002_0445, Cp1002_1041, Cp1002_0645, Cp1002_0646, Cp1002_1836, Cp1002_0240, Cp1002_0252, Cp1002_0472, Cp1002_1496, Cp1002_0604, Cp1002_0651, Cp1002_1158, Cp1002_1346

Subsystem: Carbon fixation pathways in prokaryotes